Organism: Mus musculus
Category: Metabolite Pathway / Metabolic
Propagated by homology from SMP0026280

Description
A triglyceride (TG, triacylglycerol, TAG, or triacylglyceride) is an ester derived from glycerol and three fatty acids. Triglycerides are the main constituents of body fat in humans and other animals, as well as vegetable fat. They are also present in the blood to enable the bidirectional transference of adipose fat and blood glucose from the liver, and are a major component of human skin oils (Wikipedia). De novo biosynthesis of triglycerides is also known as the phosphatidic acid pathway, and it is mainly associated with the liver and adipose tissue. All membrane-localized enzymes are coloured dark green in the image. First, dihydroxyacetone phosphate (or glycerone phosphate) from glycolysis is used by the cytosolic enzyme glycerol-3-phosphate dehydrogenase [NAD(+)] to synthesize sn-glycerol 3-phosphate. Second, the mitochondrial outer membrane enzyme glycerol-3-phosphate acyltransferase esterifies an acyl-group to the sn-1 position of sn-glycerol 3-phosphate to form 1-acyl-sn-glycerol 3-phosphate (lysophosphatidic acid or LPA). The next three steps are localized to the endoplasmic reticulum membrane. The enzyme 1-acyl-sn-glycerol-3-phosphate acyltransferase converts LPA into phosphatidic acid (1,2-diacyl-sn-glycerol 3-phosphate) by esterifying an acyl-group to the sn-2 position of the glycerol backbone. Next, magnesium-dependent phosphatidate phosphatase catalyzes the conversion of phosphatidic acid into diacylglycerol. Last, the enzyme diacylglycerol O-acyltransferase synthesizes triacylglycerol from diacylglycerol and a fatty acyl-CoA.

Reactions
1. NADH + Dihydroxyacetone phosphate + Hydrogen Ion => NAD + Glycerol 3-phosphate; catalysed by Glycerol-3-phosphate dehydrogenase [NAD(+)], cytoplasmic (Gpd1)
2. Eicosanoyl-CoA + Glycerol 3-phosphate => Coenzyme A + LPA(20:0/0:0); catalysed by Glycerol-3-phosphate acyltransferase 1, mitochondrial (Gpam)
3. Transport: LPA(20:0/0:0) [Mitochondrial Outer Membrane] => LPA(20:0/0:0) [Endoplasmic Reticulum Membrane]
4. LPA(20:0/0:0) + Tridecanoyl-CoA => Coenzyme A + PA(20:0/13:0); catalysed by 1-acyl-sn-glycerol-3-phosphate acyltransferase beta (Agpat2)
5. Water + PA(20:0/13:0) => Phosphate + DG(20:0/13:0/0:0); catalysed by Phosphatidate phosphatase LPIN1 (Lpin1)
6. Tridecanoyl-CoA + DG(20:0/13:0/0:0) => Coenzyme A + TG(20:0/13:0/13:0); catalysed by Diacylglycerol O-acyltransferase 1 (Dgat1)

Linked pathways
Glycolysis via Dihydroxyacetone phosphate

Proteins
Diacylglycerol O-acyltransferase 1 (Dgat1, Q9Z2A7); Glycerol-3-phosphate acyltransferase 1, mitochondrial (Gpam, Q61586); Phosphatidate phosphatase LPIN1 (Lpin1, Q91ZP3); 1-acyl-sn-glycerol-3-phosphate acyltransferase beta (Agpat2, Q8K3K7); Glycerol-3-phosphate dehydrogenase [NAD(+)], cytoplasmic (Gpd1, P13707)

Metabolites
Coenzyme A; DG(20:0/13:0/0:0); Dihydroxyacetone phosphate; Eicosanoyl-CoA; Glycerol 3-phosphate; Hydrogen Ion; LPA(20:0/0:0); NAD; NADH; PA(20:0/13:0); Phosphate; TG(20:0/13:0/13:0); Tridecanoyl-CoA; Water

References
PMID 8944226, PMID 3027100, PMID 3755721, PMID 3015943, PMID 11792863, PMID 11138012, PMID 16141072

Pathway: De Novo Triacylglycerol Biosynthesis TG(20:0/13:0/13:0) (SMP0101025, PW102065)